ala_ana (SBRG/MetPath): Anaplerotic Reactions
Organism: Escherichia coli str. K-12 substr. MG1655
8 reactions and 10 genes.

- Isocitrate -> Glyoxylate + Succinate in the cytosol. Isocitrate lyase (EC 4.1.3.1), encoded by aceA [b4015].
- Acetyl-CoA + Glyoxylate + H2O -> CoA + H+ + L-Malate in the cytosol. Malate synthase (EC 2.3.3.9), encoded by aceB [b4014] or glcB [b2976].
- L-Malate + NAD+ -> CO2 + NADH + Pyruvate in the cytosol. Malic enzyme (NAD) (EC 1.1.1.38, 1.1.1.39), encoded by maeA [b1479].
- L-Malate + NADP+ -> CO2 + NADPH + Pyruvate in the cytosol. Malic enzyme (NADP) (EC 1.1.1.40), encoded by maeB [b2463].
- H2O + Diphosphate -> H+ + 2 Phosphate in the cytosol. Inorganic diphosphatase (EC 3.6.1.1), encoded by umpG [b2744] or ppa [b4226] or ppx [b2502].
- H2O + Inorganic triphosphate -> H+ + Phosphate + Diphosphate in the cytosol. Inorganic triphosphatase (EC 3.6.1.25), encoded by ppx [b2502] or umpG [b2744].
- CO2 + H2O + Phosphoenolpyruvate -> H+ + Oxaloacetate + Phosphate in the cytosol. Phosphoenolpyruvate carboxylase (EC 4.1.1.31), encoded by ppc [b3956].
- ATP + Oxaloacetate -> ADP + CO2 + Phosphoenolpyruvate in the cytosol. Phosphoenolpyruvate carboxykinase (EC 4.1.1.49), encoded by pck [b3403].

Genes: aceA, aceB, glcB, maeA, maeB, umpG, ppa, ppx, ppc, pck